Drug metabolism - cytochrome P450 in Vreelandella stevensii S18214
Subsystem of 1177117.3 (emmamglass/ProbioticsAndWomensHealth), a genome-scale metabolic model of Vreelandella stevensii S18214. It holds 4 reactions and 19 genes.
The model file names no subsystems; reactions are grouped by the subsystem or pathway that their identifiers have in BiGG, VMH, KEGG or MetaCyc, so a group may be only a fragment of its pathway.
The model names genes by KEGG entries, such as ava:Ava_5011. These are probably homologs, not this organism's own genes.

1. 4-Glutathionyl Cyclophosphamide Hydrolase, EC 2.5.1.18
   Aldophosphamide + GSH ⇌ 4-Glutathionyl cyclophosphamide + H2O  (cytosol)
   Genes: ava:Ava_5011 or hhh:CLM76_11185 or hhh:CLM76_06560 or oxy:HCG48_03460 or hyl:LPB072_21950 or hhh:CLM76_00465 or hhh:CLM76_16325 or hoh:Hoch_1299 or sjp:SJA_C1-19860 or hhh:CLM76_03830

2. 2-phenyl-1,3-propanediol monocarbamate:NAD+ oxidoreductase, EC 1.1.1.1
   2-Phenyl-1,3-propanediol monocarbamate + NAD ⇌ 3-Carbamoyl-2-phenylpropionaldehyde + NADH + H+  (cytosol)
   Genes: hma:pNG7103 or trb:HB776_05105 or ret:RHE_PF00203 or hya:HY04AAS1_1631 or xom:XOO1325 or hhh:CLM76_01405 or hhh:CLM76_01925 or hmd:CTT34_17905 or reh:H16_B1699

3. 4-hydroxy-5-phenyltetrahydro-1,3-oxazin-2-one:NAD+ oxidoreductase, EC 1.1.1.1
   4-Hydroxy-5-phenyltetrahydro-1,3-oxazin-2-one + NAD → 5-Phenyl-1,3-oxazinane-2,4-dione + NADH + H+  (cytosol)
   Genes: hma:pNG7103 or trb:HB776_05105 or ret:RHE_PF00203 or hya:HY04AAS1_1631 or xom:XOO1325 or hhh:CLM76_01405 or hhh:CLM76_01925 or hmd:CTT34_17905 or reh:H16_B1699

4. alcophosphamide:NAD+ oxidoreductase, EC 1.1.1.1
   NADH + H+ + Aldophosphamide ⇌ Alcophosphamide + NAD  (cytosol)
   Genes: hma:pNG7103 or trb:HB776_05105 or ret:RHE_PF00203 or hya:HY04AAS1_1631 or xom:XOO1325 or hhh:CLM76_01405 or hhh:CLM76_01925 or hmd:CTT34_17905 or reh:H16_B1699

Genes: ava:Ava_5011, hhh:CLM76_11185, hhh:CLM76_06560, oxy:HCG48_03460, hyl:LPB072_21950, hhh:CLM76_00465, hhh:CLM76_16325, hoh:Hoch_1299, sjp:SJA_C1-19860, hhh:CLM76_03830, hma:pNG7103, trb:HB776_05105, ret:RHE_PF00203, hya:HY04AAS1_1631, xom:XOO1325, hhh:CLM76_01405, hhh:CLM76_01925, hmd:CTT34_17905, reh:H16_B1699